One subsystem of AGORA2 Escherichia coli O104 H4 str 11 03439, a genome-scale metabolic model of Escherichia coli O104 H4 str 11 03439, version 2.01: 3 reactions and 2 genes.

1. 3-Hydroxy-OPC4-CoA :NAD+ Oxidoreductase
   3-Hydroxy-OPC4-CoA + NAD+ <-> 3-Oxo-OPC4-CoA + H+ + NADH  (cytosol)
   Genes: BAE62_RS24075 or BAE62_RS05685

2. 3-Hydroxy-OPC6-CoA:NAD+ Oxidoreductase
   3-Hydroxy-OPC6-CoA + NAD+ <-> 3-Oxo-OPC6-CoA + H+ + NADH  (cytosol)
   Genes: BAE62_RS05685 or BAE62_RS24075

3. 3-Hydroxy-OPC8-CoA:NAD+ Oxidoreductase
   3-Hydroxy-OPC8-CoA + NAD+ <-> 3-Oxo-OPC8-CoA + H+ + NADH  (cytosol)
   Genes: BAE62_RS05685 or BAE62_RS24075

Genes: BAE62_RS24075, BAE62_RS05685

Subsystem: Fatty acid biosynthesis